One subsystem of Ps_carveme (anteakorade/fuso), a genome-scale metabolic model of an organism or community that the file does not name: 6 reactions and 10 genes.
The model file names no subsystems; reactions are grouped by the subsystem or pathway that their identifiers have in BiGG, VMH, KEGG or MetaCyc, so a group may be only a fragment of its pathway.

reaction | equation | compartment | EC | gene rule | PMID
Alanine racemase | L-Alanine <=> D-Alanine | cytosol | 5.1.1.1 | WP_007789863.1 or WP_007790392.1 | -
Aspartate racemase | D-Aspartate <=> L-Aspartate | cytosol | 5.1.1.13 | WP_007789885.1 | -
Asparagine synthase (glutamine-hydrolysing) | L-Aspartate + ATP + L-Glutamine + H2O => AMP + L-Asparagine + L-Glutamate + H+ + Diphosphate | cytosol | 6.3.5.4 | WP_007789383.1 or WP_007789469.1 | -
L-asparaginase | L-Asparagine + H2O => L-Aspartate + Ammonium | cytosol | 3.5.1.1, 3.5.1.38, 3.5.5.4 | WP_007789383.1 | -
Asparagine synthetase | L-Aspartate + ATP + Ammonium => AMP + L-Asparagine + H+ + Diphosphate | cytosol | 6.3.1.1, 6.3.5.4 | EFM64787_1 | -
Aspartate transaminase | 2-Oxoglutarate + L-Aspartate <=> L-Glutamate + Oxaloacetate | cytosol | 2.6.1.1 | EFM63980_1 or EFM64871_1 or WP_007788142.1 or WP_007790371.1 | -

Genes: WP_007789863.1, WP_007790392.1, WP_007789383.1, WP_007789469.1, EFM64787_1, WP_007789885.1, EFM63980_1, EFM64871_1, WP_007788142.1, WP_007790371.1

Subsystem: Alanine and Aspartate Metabolism